EMBL GEMs Staphylococcus lentus F1142: Transport, Inner Membrane
Organism: Staphylococcus lentus F1142
70 reactions and 40 genes.
The model file names no subsystems; reactions are grouped by the subsystem or pathway that their identifiers have in BiGG, VMH, KEGG or MetaCyc, so a group may be only a fragment of its pathway.

reaction | equation | compartment | EC | gene rule | PMID
2-Acyl-sn-glycero-3-phosphatidate (n-C12:0) transporter via facilitated diffusion (periplasm) | 2-dodecanoyl-sn-glycerol 3-phosphate [periplasm] => 2-dodecanoyl-sn-glycerol 3-phosphate [cytosol] | several | - | - | -
2-Acyl-sn-glycero-3-phosphatidate (n-C14:0) transporter via facilitated diffusion (periplasm) | 2-tetradecanoyl-sn-glycerol 3-phosphate [periplasm] => 2-tetradecanoyl-sn-glycerol 3-phosphate [cytosol] | several | - | - | -
2-Acyl-sn-glycero-3-phosphatidate (n-C16:0) transporter via facilitated diffusion (periplasm) | 2-hexadecanoyl-sn-glycerol 3-phosphate [periplasm] => 2-hexadecanoyl-sn-glycerol 3-phosphate [cytosol] | several | - | - | -
2-Acyl-sn-glycero-3-phosphatidate (n-C18:0) transporter via facilitated diffusion (periplasm) | 2-octadecanoyl-sn-glycerol 3-phosphate [periplasm] => 2-octadecanoyl-sn-glycerol 3-phosphate [cytosol] | several | - | - | -
2-Acyl-sn-glycero-3-phosphatidate (n-C18:1) transporter via facilitated diffusion (periplasm) | 2-octadec-11-enoyl-sn-glycerol 3-phosphate [periplasm] => 2-octadec-11-enoyl-sn-glycerol 3-phosphate [cytosol] | several | - | - | -
2-Acyl-sn-glycero-3-phosphoethanolamine (n-C12:0) transporter via facilitated diffusion (periplasm) | 2-Acyl-sn-glycero-3-phosphoethanolamine (n-C12:0) [periplasm] => 2-Acyl-sn-glycero-3-phosphoethanolamine (n-C12:0) [cytosol] | several | - | - | -
2-Acyl-sn-glycero-3-phosphoethanolamine (n-C14:0) transporter via facilitated diffusion (periplasm) | 2-Acyl-sn-glycero-3-phosphoethanolamine (n-C14:0) [periplasm] => 2-Acyl-sn-glycero-3-phosphoethanolamine (n-C14:0) [cytosol] | several | - | - | -
2-Acyl-sn-glycero-3-phosphoethanolamine (n-C14:1) transporter via facilitated diffusion (periplasm) | 2-Acyl-sn-glycero-3-phosphoethanolamine (n-C14:1) [periplasm] => 2-Acyl-sn-glycero-3-phosphoethanolamine (n-C14:1) [cytosol] | several | - | - | -
2-Acyl-sn-glycero-3-phosphoethanolamine (n-C16:0) transporter via facilitated diffusion (periplasm) | 2-Acyl-sn-glycero-3-phosphoethanolamine (n-C16:0) [periplasm] => 2-Acyl-sn-glycero-3-phosphoethanolamine (n-C16:0) [cytosol] | several | - | - | -
2-Acyl-sn-glycero-3-phosphoethanolamine (n-C16:1) transporter via facilitated diffusion (periplasm) | 2-Acyl-sn-glycero-3-phosphoethanolamine (n-C16:1) [periplasm] => 2-Acyl-sn-glycero-3-phosphoethanolamine (n-C16:1) [cytosol] | several | - | - | -
2-Acyl-sn-glycero-3-phosphoethanolamine (n-C18:0) transporter via facilitated diffusion (periplasm) | 2-Acyl-sn-glycero-3-phosphoethanolamine (n-C18:0) [periplasm] => 2-Acyl-sn-glycero-3-phosphoethanolamine (n-C18:0) [cytosol] | several | - | - | -
2-Acyl-sn-glycero-3-phosphoglycerol (n-C16:1) transporter via facilitated diffusion (periplasm) | 2-Acyl-sn-glycero-3-phosphoglycerol (n-C16:1) [periplasm] => 2-Acyl-sn-glycero-3-phosphoglycerol (n-C16:1) [cytosol] | several | - | - | -
2-Acyl-sn-glycero-3-phosphoglycerol (n-C18:1) transporter via facilitated diffusion (periplasm) | 2-Acyl-sn-glycero-3-phosphoglycerol (n-C18:1) [periplasm] => 2-Acyl-sn-glycero-3-phosphoglycerol (n-C18:1) [cytosol] | several | - | - | -
4 hydroxyphenylacetate transport in via proton symport periplasm | H+ [periplasm] + 4-Hydroxyphenylacetate [periplasm] => H+ [cytosol] + 4-Hydroxyphenylacetate [cytosol] | several | - | WP_016999840.1 | -
Adenosine transport in via proton symport (periplasm) | Adenosine [periplasm] + H+ [periplasm] <=> Adenosine [cytosol] + H+ [cytosol] | several | - | - | -
L-alanine transport in via proton symport (periplasm) | L-Alanine [periplasm] + H+ [periplasm] => L-Alanine [cytosol] + H+ [cytosol] | several | - | WP_016999340.1 or ACNMOQ_RS01845 [WP_017000208_1] | -
Allantoin transport in via proton symport (periplasm) | Allantoin [periplasm] + H+ [periplasm] <=> Allantoin [cytosol] + H+ [cytosol] | several | - | WP_016998998.1 | -
L-arabinose transport via proton antiport (periplasm) | L-Arabinose [cytosol] + H+ [periplasm] => H+ [cytosol] + L-Arabinose [periplasm] | several | - | WP_017001058.1 | -
Beta-alanine transport in via proton symport (periplasm) | Beta-Alanine [periplasm] + H+ [periplasm] => Beta-Alanine [cytosol] + H+ [cytosol] | several | - | WP_016999340.1 or ACNMOQ_RS01845 [WP_017000208_1] | -
Catechol transport via diffusion   periplasm | Catechol [periplasm] <=> Catechol [cytosol] | several | - | - | -
Cellobiose transport via PEPPyr PTS | Phosphoenolpyruvate [cytosol] + Cellobiose [extracellular space] => Pyruvate [cytosol] + 6pgg c [cytosol] | several | - | (celB [WP_016998448_1] and ACNMOQ_RS12735 [WP_016999342_1] and ACNMOQ_RS12725 [WP_016999344_1] and ACNMOQ_RS09590 [WP_016999679_1] and ptsP [WP_016999680_1]) or (ACNMOQ_RS02915 [WP_016998770_1] and ACNMOQ_RS12735 [WP_016999342_1] and WP_016999343.1 and ACNMOQ_RS09590 [WP_016999679_1] and ptsP [WP_016999680_1]) | -
Citrate transport via succinate antiport (periplasm) | Succinate [cytosol] + Citrate [periplasm] => Citrate [cytosol] + Succinate [periplasm] | several | - | WP_016999214.1 | -
D-alanine transport in via proton symport (periplasm) | D-Alanine [periplasm] + H+ [periplasm] => D-Alanine [cytosol] + H+ [cytosol] | several | - | WP_016999340.1 or ACNMOQ_RS01845 [WP_017000208_1] | -
D-arabinose transport via proton antiport (periplasm) | H+ [periplasm] + D Arabinose [cytosol] => H+ [cytosol] + D Arabinose [periplasm] | several | - | WP_016999832.1 or WP_017001058.1 | -
Deoxy D ribose transport via proton symport periplasm | H+ [periplasm] + Deoxyribose [periplasm] <=> H+ [cytosol] + Deoxyribose [cytosol] | several | - | WP_016999811.1 | -
D-serine transport in via proton symport (periplasm) | H+ [periplasm] + D-Serine [periplasm] => H+ [cytosol] + D-Serine [cytosol] | several | - | WP_016999340.1 or ACNMOQ_RS01845 [WP_017000208_1] | -
Iron (III) transport via ABC system (GTP) (periplasm) | GTP [cytosol] + H2O [cytosol] + Fe3+ [periplasm] => Fe3+ [cytosol] + GDP [cytosol] + H+ [cytosol] + Phosphate [cytosol] | several | - | ylqF [WP_017000099_1] | -
D-fructose transport via PEP:Pyr PTS (periplasm) | Phosphoenolpyruvate [cytosol] + D-Fructose [periplasm] => D-Fructose 1-phosphate [cytosol] + Pyruvate [cytosol] | several | - | - | -
D-galactose transport in via proton symport (periplasm) | D-Galactose [periplasm] + H+ [periplasm] => D-Galactose [cytosol] + H+ [cytosol] | several | - | WP_017000044.1 | -
D-gluconate transport via proton symport, reversible (periplasm) | D-Gluconate [periplasm] + H+ [periplasm] <=> D-Gluconate [cytosol] + H+ [cytosol] | several | - | WP_017000412.1 | -
D-glucose transport in via proton symport (periplasm) | D-Glucose [periplasm] + H+ [periplasm] => D-Glucose [cytosol] + H+ [cytosol] | several | - | WP_017000044.1 | -
D-glucuronate transport via proton symport, reversible (periplasm) | D-Glucuronate [periplasm] + H+ [periplasm] <=> D-Glucuronate [cytosol] + H+ [cytosol] | several | - | ACNMOQ_RS02865 [WP_016998926_1] | -
Glycine transport in via proton symport (periplasm) | Glycine [periplasm] + H+ [periplasm] => Glycine [cytosol] + H+ [cytosol] | several | - | WP_016999340.1 or ACNMOQ_RS01845 [WP_017000208_1] | -
H2O transport via diffusion (periplasm) | H2O [periplasm] <=> H2O [cytosol] | several | - | none (spontaneous) | -
Hexanoate transport via proton symport, reversible (periplasm) | H+ [periplasm] + Hexanoate (n-C6:0) [periplasm] <=> H+ [cytosol] + Hexanoate (n-C6:0) [cytosol] | several | - | - | -
Na+/myo-inositol symporter (periplasm) | Myo-Inositol [periplasm] + Sodium [periplasm] => Myo-Inositol [cytosol] + Sodium [cytosol] | several | - | WP_017000290.1 | -
KDO(2)-lipid IV A transport via ABC system (periplasm) | ATP [cytosol] + H2O [cytosol] + KDO(2)-lipid IV(A) [cytosol] => ADP [cytosol] + H+ [cytosol] + Phosphate [cytosol] + KDO(2)-lipid IV(A) [periplasm] | several | - | ACNMOQ_RS08040 [WP_017000470_1] or WP_017000492.1 | -
L-alanyl-D-glutamate transport in via proton symport (periplasm) | L-alanine-D-glutamate [periplasm] + H+ [periplasm] => L-alanine-D-glutamate [cytosol] + H+ [cytosol] | several | - | ACNMOQ_RS11260 [WP_017000369_1] or WP_017000370.1 | -
L-Lyxose transport via proton symport (periplasm) | H+ [periplasm] + L-Lyxose [periplasm] => H+ [cytosol] + L-Lyxose [cytosol] | several | - | - | -
Phosphatidate transport via ABC system (n-C12:0, periplasm) | ATP [cytosol] + H2O [cytosol] + 1,2-didodecanoyl-sn-glycerol 3-phosphate [cytosol] => ADP [cytosol] + H+ [cytosol] + Phosphate [cytosol] + 1,2-didodecanoyl-sn-glycerol 3-phosphate [periplasm] | several | - | WP_016998447.1 or ACNMOQ_RS08040 [WP_017000470_1] or WP_017000492.1 | -
Phosphatidate transport via ABC system (n-C14:0, periplasm) | ATP [cytosol] + H2O [cytosol] + 1,2-ditetradecanoyl-sn-glycerol 3-phosphate [cytosol] => ADP [cytosol] + H+ [cytosol] + Phosphate [cytosol] + 1,2-ditetradecanoyl-sn-glycerol 3-phosphate [periplasm] | several | - | WP_016998447.1 or ACNMOQ_RS08040 [WP_017000470_1] or WP_017000492.1 | -
Phosphatidate transport via ABC system (n-C16:0, periplasm) | ATP [cytosol] + H2O [cytosol] + 1,2-dihexadecanoyl-sn-glycerol 3-phosphate [cytosol] => ADP [cytosol] + H+ [cytosol] + Phosphate [cytosol] + 1,2-dihexadecanoyl-sn-glycerol 3-phosphate [periplasm] | several | - | WP_016998447.1 or ACNMOQ_RS08040 [WP_017000470_1] or WP_017000492.1 | -
Phosphatidate transport via ABC system (n-C18:0, periplasm) | ATP [cytosol] + H2O [cytosol] + 1,2-dioctadecanoyl-sn-glycerol 3-phosphate [cytosol] => ADP [cytosol] + H+ [cytosol] + Phosphate [cytosol] + 1,2-dioctadecanoyl-sn-glycerol 3-phosphate [periplasm] | several | - | WP_016998447.1 or ACNMOQ_RS08040 [WP_017000470_1] or WP_017000492.1 | -
Phosphatidate transport via ABC system (n-C18:1, periplasm) | ATP [cytosol] + H2O [cytosol] + 1,2-dioctadec-11-enoyl-sn-glycerol 3-phosphate [cytosol] => ADP [cytosol] + H+ [cytosol] + Phosphate [cytosol] + 1,2-dioctadec-11-enoyl-sn-glycerol 3-phosphate [periplasm] | several | - | WP_016998447.1 or ACNMOQ_RS08040 [WP_017000470_1] or WP_017000492.1 | -
Phosphatidylethanolamine transport via ABC system (n-C12:0, periplasm) | ATP [cytosol] + H2O [cytosol] + Phosphatidylethanolamine (didodecanoyl, n-C12:0) [cytosol] => ADP [cytosol] + H+ [cytosol] + Phosphate [cytosol] + Phosphatidylethanolamine (didodecanoyl, n-C12:0) [periplasm] | several | - | WP_016998447.1 or ACNMOQ_RS08040 [WP_017000470_1] or WP_017000492.1 | -
Phosphatidylethanolamine transport via ABC system (n-C14:0, periplasm) | ATP [cytosol] + H2O [cytosol] + Phosphatidylethanolamine (ditetradecanoyl, n-C14:0) [cytosol] => ADP [cytosol] + H+ [cytosol] + Phosphate [cytosol] + Phosphatidylethanolamine (ditetradecanoyl, n-C14:0) [periplasm] | several | - | WP_016998447.1 or ACNMOQ_RS08040 [WP_017000470_1] or WP_017000492.1 | -
Phosphatidylethanolamine transport via ABC system (n-C14:1, periplasm) | ATP [cytosol] + H2O [cytosol] + Phosphatidylethanolamine (ditetradec-7-enoyl, n-C14:1) [cytosol] => ADP [cytosol] + H+ [cytosol] + Phosphate [cytosol] + Phosphatidylethanolamine (ditetradec-7-enoyl, n-C14:1) [periplasm] | several | - | WP_016998447.1 or ACNMOQ_RS08040 [WP_017000470_1] or WP_017000492.1 | -
Phosphatidylethanolamine transport via ABC system (n-C16:0, periplasm) | ATP [cytosol] + H2O [cytosol] + Phosphatidylethanolamine (dihexadecanoyl, n-C16:0) [cytosol] => ADP [cytosol] + H+ [cytosol] + Phosphate [cytosol] + Phosphatidylethanolamine (dihexadecanoyl, n-C16:0) [periplasm] | several | - | WP_016998447.1 or ACNMOQ_RS08040 [WP_017000470_1] or WP_017000492.1 | -
Phosphatidylethanolamine transport via ABC system (n-C16:1, periplasm) | ATP [cytosol] + H2O [cytosol] + Phosphatidylethanolamine (dihexadec-9enoyl, n-C16:1) [cytosol] => ADP [cytosol] + H+ [cytosol] + Phosphate [cytosol] + Phosphatidylethanolamine (dihexadec-9enoyl, n-C16:1) [periplasm] | several | - | WP_016998447.1 or ACNMOQ_RS08040 [WP_017000470_1] or WP_017000492.1 | -
Phosphatidylethanolamine transport via ABC system (n-C18:0, periplasm) | ATP [cytosol] + H2O [cytosol] + Phosphatidylethanolamine (dioctadecanoyl, n-C18:0) [cytosol] => ADP [cytosol] + H+ [cytosol] + Phosphate [cytosol] + Phosphatidylethanolamine (dioctadecanoyl, n-C18:0) [periplasm] | several | - | WP_016998447.1 or ACNMOQ_RS08040 [WP_017000470_1] or WP_017000492.1 | -
Phosphatidylglycerol transport via ABC system (n-C16:1, periplasm) | ATP [cytosol] + H2O [cytosol] + Phosphatidylglycerol (dihexadec-9-enoyl, n-C16:1) [cytosol] => ADP [cytosol] + H+ [cytosol] + Phosphate [cytosol] + Phosphatidylglycerol (dihexadec-9-enoyl, n-C16:1) [periplasm] | several | - | WP_016998447.1 or ACNMOQ_RS08040 [WP_017000470_1] or WP_017000492.1 | -
Phosphatidylglycerol transport via ABC system (n-C18:1, periplasm) | ATP [cytosol] + H2O [cytosol] + Phosphatidylglycerol (dioctadec-11-enoyl, n-C18:1) [cytosol] => ADP [cytosol] + H+ [cytosol] + Phosphate [cytosol] + Phosphatidylglycerol (dioctadec-11-enoyl, n-C18:1) [periplasm] | several | - | WP_016998447.1 or ACNMOQ_RS08040 [WP_017000470_1] or WP_017000492.1 | -
Phosphate transport in via three Na+ symporter (periplasm) | 3 Sodium [periplasm] + Phosphate [periplasm] => 3 Sodium [cytosol] + Phosphate [cytosol] | several | - | - | -
Putrescine transport in via proton symport | H+ [periplasm] + Putrescine [periplasm] => H+ [cytosol] + Putrescine [cytosol] | several | - | WP_016999451.1 | -
D-ribose transport via ABC system (periplasm) | ATP [cytosol] + H2O [cytosol] + D-Ribose [periplasm] => ADP [cytosol] + H+ [cytosol] + Phosphate [cytosol] + D-Ribose [cytosol] | several | 3.6.3.17 | WP_016998878.1 | -
Salicin transport via PEPPyr  periplasm | Phosphoenolpyruvate [cytosol] + Salicin [periplasm] => Pyruvate [cytosol] + Salicin 6-phosphate [cytosol] | several | - | - | -
D-xylose transport in via proton symport (periplasm) | H+ [periplasm] + D-Xylose [periplasm] => H+ [cytosol] + D-Xylose [cytosol] | several | - | WP_017001114.1 | -
L-cysteine export via ABC system (cytoplasm to periplasm) | ATP [cytosol] + L-Cysteine [cytosol] + H2O [cytosol] => ADP [cytosol] + H+ [cytosol] + Phosphate [cytosol] + L-Cysteine [periplasm] | several | 3.6.3.21 | WP_017001176.1 and WP_017001177.1 | -
L-cysteine uptake via ABC system (periplasm) | ATP [cytosol] + H2O [cytosol] + L-Cysteine [periplasm] => ADP [cytosol] + L-Cysteine [cytosol] + H+ [cytosol] + Phosphate [cytosol] | several | 3.6.3.21 | WP_016999479.1 and WP_016999481.1 and WP_050988897.1 | -
L-cysteine export via facilitated transport | L-Cysteine [cytosol] => L-Cysteine [periplasm] | several | - | WP_016999878.1 | -
Glutathione export via ABC system (cytoplasm to periplasm) | ATP [cytosol] + Reduced glutathione [cytosol] + H2O [cytosol] => ADP [cytosol] + H+ [cytosol] + Phosphate [cytosol] + Reduced glutathione [periplasm] | several | - | WP_016999536.1 or (WP_017001176.1 and WP_017001177.1) | -
Reduced glutathione via ABC system (periplasm) | ATP [cytosol] + H2O [cytosol] + Reduced glutathione [periplasm] => ADP [cytosol] + Reduced glutathione [cytosol] + H+ [cytosol] + Phosphate [cytosol] | several | - | - | -
Lactose transport via proton aniport (periplasm) | Lactose [cytosol] + H+ [periplasm] => H+ [cytosol] + Lactose [periplasm] | several | - | ACNMOQ_RS02890 [WP_016998931_1] or WP_017001058.1 | -
Lactose transport via proton symport (periplasm) | H+ [periplasm] + Lactose [periplasm] <=> H+ [cytosol] + Lactose [cytosol] | several | - | WP_017001020.1 | -
L-lysine transport in via proton symport (periplasm) | H+ [periplasm] + L-Lysine [periplasm] => H+ [cytosol] + L-Lysine [cytosol] | several | - | WP_016999451.1 | -
L-lysine transport out via proton antiport (cytoplasm to periplasm) | L-Lysine [cytosol] + H+ [periplasm] => H+ [cytosol] + L-Lysine [periplasm] | several | - | ACNMOQ_RS10835 [WP_017000759_1] | -
Melibiose transport in via symport (periplasm) | H+ [periplasm] + Melibiose [periplasm] => H+ [cytosol] + Melibiose [cytosol] | several | - | WP_016998459.1 | -
Melibiose transport in via antiport (periplasm) | Melibiose [cytosol] + H+ [periplasm] => H+ [cytosol] + Melibiose [periplasm] | several | - | WP_017001058.1 | -
L-threonine efflux transport via proton antiport (periplasm) | L-Threonine [cytosol] + H+ [periplasm] => H+ [cytosol] + L-Threonine [periplasm] | several | - | WP_017000414.1 | -
L-threonine reversible transport via proton symport (periplasm) | H+ [periplasm] + L-Threonine [periplasm] <=> H+ [cytosol] + L-Threonine [cytosol] | several | - | - | -